# DNA replication - Burkholderia vietnamiensis LMG 10929
KEGG pathway bve03030
Organism: Burkholderia vietnamiensis LMG 10929 (Prokaryotes > Bacteria > Betaproteobacteria > Burkholderia)
Genes are placed on KEGG's reference pathway by orthology. The organism may not use every step.
Class: Genetic Information Processing > Replication and repair

Genes:
ligA (AK36_1874): DNA ligase, NAD-dependent [K01972; EC 6.5.1.2]
dnaB (AK36_2019): replicative DNA helicase [K02314; EC 5.6.2.3]
dnaG (AK36_4437): DNA primase [K02316; EC 2.7.7.101]
polA (AK36_4450): DNA polymerase I [K02335; EC 2.7.7.7]
dnaE (AK36_1567): DNA polymerase III, alpha subunit [K02337; EC 2.7.7.7]
dnaN (AK36_757): DNA polymerase III, beta subunit [K02338; EC 2.7.7.7]
AK36_1445: DNA polymerase III chi subunit, HolC family protein [K02339; EC 2.7.7.7]
holA (AK36_182): DNA polymerase III, delta subunit [K02340; EC 2.7.7.7]
holB (AK36_1999): DNA polymerase III, delta' subunit [K02341; EC 2.7.7.7]
dnaQ (AK36_2665): DNA polymerase III, epsilon subunit [K02342; EC 2.7.7.7]
AK36_2932: exonuclease, DNA polymerase III, epsilon subunit family domain protein [K02342; EC 2.7.7.7]
AK36_4862: exonuclease, DNA polymerase III, epsilon subunit family domain protein [K02342; EC 2.7.7.7]
dnaX (AK36_2090): DNA polymerase III, subunit gamma and tau [K02343; EC 2.7.7.7]
ssb (AK36_1122): single-strand DNA-binding protein [K03111]
AK36_2664: RNase H family protein [K03469; EC 3.1.26.4]
AK36_1893: ribonuclease HII family protein [K03470; EC 3.1.26.4]
